Glyoxylate Metabolism in Acetonema longum DSM 6540
Subsystem of EMBL GEMs Acetonema longum DSM 6540, a genome-scale metabolic model of Acetonema longum DSM 6540. It holds 4 reactions and 2 genes.
The model file names no subsystems; reactions are grouped by the subsystem or pathway that their identifiers have in BiGG, VMH, KEGG or MetaCyc, so a group may be only a fragment of its pathway.

reaction | equation | compartment | EC | gene rule | PMID
Glycerate kinase | ATP + (R)-Glycerate => 3-Phospho-D-glycerate + ADP + H+ | cytosol | 2.7.1.31 | WP_004098286.1 | -
Glycolate dehydrogenase (NAD) | Glyoxylate + H+ + Nicotinamide adenine dinucleotide - reduced => Glycolate + Nicotinamide adenine dinucleotide | cytosol | 1.1.1.79 | WP_004094595.1 | -
Glycolate dehydrogenase (NADP) | Glyoxylate + H+ + Nicotinamide adenine dinucleotide phosphate - reduced => Glycolate + Nicotinamide adenine dinucleotide phosphate | cytosol | 1.1.1.79 | WP_004094595.1 | -
OXACOAL | ATP + Coenzyme A + Oxalate => AMP + Oxalyl-CoA + Diphosphate | cytosol | 6.2.1.8 | - | -

Genes: WP_004098286.1, WP_004094595.1